Vitamin D metabolism in Homo sapiens
Subsystem of model_modified (SysBioChalmers/EnzymeConstrained_humanModels), a genome-scale metabolic model of Homo sapiens. It holds 25 reactions and 10 genes.

1. HMR 2114
   provitamin D3 => vitamin D3  (cytosol)

2. HMR_2115, EC 1.14.13.159
   H+ + NADPH + O2 + vitamin D3 => calcidiol + H2O + NADP+  (cytosol)
   Genes: CYP2R1
   Evidence: PMID 15465040, 7937829

3. HMR_2118, EC 1.14.13.13
   calcidiol + H+ + NADPH + O2 => calcitriol + H2O + NADP+  (cytosol)
   Genes: LRP2 or CUBN or CYP27B1 or GC
   Evidence: PMID 11856765, 12855575

4. HMR_2129, EC 1.14.13.-
   calcidiol + H+ + NADPH + O2 => 23s,25-dihydroxyvitamin D3 + H2O + NADP+  (cytosol)
   Genes: COQ6 or CYP2E1 or CYP4V2
   Evidence: PMID 11012668

5. HMR_2131, EC 1.14.13.-
   23s,25-dihydroxyvitamin D3 + H+ + NADH + O2 => 23S,25,26-trihydroxyvitamin D3 + H2O + NAD+  (cytosol)
   Genes: COQ6 or CYP2E1 or CYP4V2
   Evidence: PMID 11012668

6. HMR_2133, EC 1.14.13.-
   23S,25,26-trihydroxyvitamin D3 + O2 => 25-hydroxyvitamin D3-26,23-lactol + H2O2  (cytosol)
   Genes: COQ6 or CYP2E1 or CYP4V2
   Evidence: PMID 11012668

7. HMR_2135, EC 1.14.13.-
   25-hydroxyvitamin D3-26,23-lactol + O2 => 25-hydroxyvitamin D3-26,23-lactone + H2O2  (cytosol)
   Genes: COQ6 or CYP2E1 or CYP4V2
   Evidence: PMID 11012668

8. HMR_2137, EC 1.14.13.126
   calcidiol + H+ + NADPH + O2 => (24R)-24,25-dihydroxycalciol + H2O + NADP+  (cytosol)
   Genes: CYP24A1
   Evidence: PMID 12466393, 12485911

9. HMR_2139, EC 1.14.13.126
   (24R)-24,25-dihydroxycalciol + H+ + NADH + O2 => calcitetrol + H2O + NAD+  (cytosol)
   Genes: CYP24A1

10. HMR_2142, EC 1.14.13.-
   calcitetrol + NADPH + O2 => 24-oxo-1alpha,25-dihydroxyvitamin D3 + H+ + H2O + NADP+  (cytosol)
   Genes: COQ6 or CYP2E1 or CYP4V2

11. HMR_2144, EC 1.14.13.-
   24-oxo-1alpha,25-dihydroxyvitamin D3 + H+ + NADPH + O2 => 24-oxo-1alpha,23,25-trihydroxyvitamin D3 + H2O + NADP+  (cytosol)
   Genes: COQ6 or CYP2E1 or CYP4V2
   Evidence: PMID 11012668

12. HMR_2117, EC 1.14.13.-
   H+ + NADPH + O2 + vitamin D3 => calcidiol + H2O + NADP+  (mitochondria)
   Genes: CYP2E1 or CYP27A1
   Evidence: PMID 7937829

13. HMR_2130, EC 1.14.13.-
   23s,25-dihydroxyvitamin D3 + H2O + NADP+ <=> calcidiol + H+ + NADPH + O2  (mitochondria)
   Genes: COQ6 or CYP2E1 or CYP4V2
   Evidence: PMID 11012668

14. HMR_2138, EC 1.14.13.126
   calcidiol + H+ + NADPH + O2 => (24R)-24,25-dihydroxycalciol + H2O + NADP+  (mitochondria)
   Genes: CYP24A1
   Evidence: PMID 12466393, 12485911

15. HMR_2140, EC 1.14.13.126
   (24R)-24,25-dihydroxycalciol + H+ + NADH + O2 => calcitetrol + H2O + NAD+  (mitochondria)
   Genes: CYP24A1

16. HMR_2143, EC 1.14.13.-
   calcitetrol + NADPH + O2 => 24-oxo-1alpha,25-dihydroxyvitamin D3 + H+ + H2O + NADP+  (mitochondria)
   Genes: COQ6 or CYP2E1 or CYP4V2

17. HMR_2145, EC 1.14.13.-
   24-oxo-1alpha,25-dihydroxyvitamin D3 + H+ + NADPH + O2 => 24-oxo-1alpha,23,25-trihydroxyvitamin D3 + H2O + NADP+  (mitochondria)
   Genes: COQ6 or CYP2E1 or CYP4V2
   Evidence: PMID 11012668

18. RE1309, EC 3.4.24.16
   (24R)-24,25-dihydroxycalciol + H+ + NADH + O2 => 23S,25,26-trihydroxyvitamin D3 + H2O + NAD+  (mitochondria)
   Genes: CYP24A1
   Evidence: PMID 11012668

19. HMR_2134, EC 1.14.13.-
   23S,25,26-trihydroxyvitamin D3 + O2 => 25-hydroxyvitamin D3-26,23-lactol + H2O2  (mitochondria)
   Genes: COQ6 or CYP2E1 or CYP4V2
   Evidence: PMID 11012668

20. HMR_2136, EC 1.14.13.-
   25-hydroxyvitamin D3-26,23-lactol + O2 => 25-hydroxyvitamin D3-26,23-lactone + H2O2  (mitochondria)
   Genes: COQ6 or CYP2E1 or CYP4V2
   Evidence: PMID 11012668

21. HMR_8008
   calcidiol + H+ + NADPH + O2 => calcitriol + H2O + NADP+  (mitochondria)
   Genes: LRP2 or CUBN or CYP27B1 or GC

22. HMR_2132, EC 1.14.13.-
   23s,25-dihydroxyvitamin D3 + H+ + NADH + O2 => 23S,25,26-trihydroxyvitamin D3 + H2O + NAD+  (mitochondria)
   Genes: COQ6 or CYP2E1 or CYP4V2
   Evidence: PMID 11012668

23. HMR_7996, EC 1.14.13.15
   H+ + NADPH + O2 + vitamin D2 => 25-hydroxyvitamin D2 + H2O + NADP+  (mitochondria)
   Genes: CYP27A1

24. HMR_7999, EC 1.14.13.126
   25-hydroxyvitamin D2 + H+ + NADPH + O2 => 24R,25-dihyoxyvitamin D2 + H2O + NADP+  (mitochondria)
   Genes: CYP24A1

25. HMR_8004
   25-hydroxyvitamin D2 + H+ + NADPH + O2 => 1-alpha,25-dihydroxyvitamin D2 + H2O + NADP+  (mitochondria)
   Genes: LRP2 or CUBN or CYP27B1 or GC